model (SysBioChalmers/EnzymeConstrained_humanModels): Omega-3 fatty acid metabolism
Organism: Homo sapiens
70 reactions and 52 genes.

reaction | equation | compartment | EC | gene rule | PMID
HMR 2472 | H+ + linolenoyl-CoA + NADPH + O2 → (6Z,9Z,12Z,15Z)-octadecatetraenoyl-CoA + 2 H2O + NADP+ | cytosol | 1.14.19.- | FADS2 or FADS1 or FADS3 | -
HMR_2475 | (6Z,9Z,12Z,15Z)-octadecatetraenoyl-CoA + H+ + malonyl-CoA → 3-keto-eicosa-8,11,14,17-all-cis-tetraenoyl-CoA + CO2 + CoA | cytosol | 2.3.1.199 | ELOVL5 or ELOVL1 or ELOVL4 or ELOVL3 or ELOVL7 or ELOVL6 or ELOVL2 | 10970790
HMR_2478 | 3-keto-eicosa-8,11,14,17-all-cis-tetraenoyl-CoA + H+ + NADPH → 3(S)-hydroxy-all-cis-8,11,14,17-eicosatetraenoyl-CoA + NADP+ | cytosol | 1.1.1.330 | HSD17B12 | 10970790
HMR_2480 | 3(S)-hydroxy-all-cis-8,11,14,17-eicosatetraenoyl-CoA → eicosa-(2E,8Z,11Z,14Z,17Z)-pentaenoyl-CoA + H2O | cytosol | 4.2.1.134 | HACD3 or HIGD2A or HACD1 or HACD4 or HACD2 | 10970790
HMR_2482 | eicosa-(2E,8Z,11Z,14Z,17Z)-pentaenoyl-CoA + H+ + NADPH → (8Z,11Z,14Z,17Z)-eicosatetraenoyl-CoA + NADP+ | cytosol | 1.3.1.93 | TECR or TECRL | 10970790
HMR 2484 | (8Z,11Z,14Z,17Z)-eicosatetraenoyl-CoA + H+ + NADPH + O2 → (5Z,8Z,11Z,14Z,17Z)-eicosapentaenoyl-CoA + 2 H2O + NADP+ | cytosol | 1.14.19.- | FADS2 or FADS1 or FADS3 | -
HMR_2486 | (5Z,8Z,11Z,14Z,17Z)-eicosapentaenoyl-CoA + H+ + malonyl-CoA → 3-oxo-docosa-7,10,13,16,19-all-cis-pentaenoyl-CoA + CO2 + CoA | cytosol | 2.3.1.199 | ELOVL5 or ELOVL1 or ELOVL4 or ELOVL3 or ELOVL7 or ELOVL6 or ELOVL2 | 10970790
HMR_2489 | 3-oxo-docosa-7,10,13,16,19-all-cis-pentaenoyl-CoA + H+ + NADPH → 3(S)-hydroxy-docosa-7,10,13,16,19-all-cis-pentaenoyl-CoA + NADP+ | cytosol | 1.1.1.330 | HSD17B12 | 10970790
HMR_2491 | 3(S)-hydroxy-docosa-7,10,13,16,19-all-cis-pentaenoyl-CoA → 2-trans-7,10,13,16,19-all-cis-docosahexaenoyl-CoA + H2O | cytosol | 4.2.1.134 | HACD3 or HIGD2A or HACD1 or HACD4 or HACD2 | 10970790
HMR_2493 | 2-trans-7,10,13,16,19-all-cis-docosahexaenoyl-CoA + H+ + NADPH → (7Z,10Z,13Z,16Z,19Z)-docosapentaenoyl-CoA + NADP+ | cytosol | 1.3.1.93 | TECR or TECRL | 10970790
HMR_2497 | (7Z,10Z,13Z,16Z,19Z)-docosapentaenoyl-CoA + H+ + malonyl-CoA → 3-oxo-tetracosa-9,12,15,18,21-all-cis-pentaenoyl-CoA + CO2 + CoA | cytosol | 2.3.1.199 | ELOVL5 or ELOVL1 or ELOVL4 or ELOVL3 or ELOVL7 or ELOVL6 or ELOVL2 | 10970790
HMR_2499 | 3-oxo-tetracosa-9,12,15,18,21-all-cis-pentaenoyl-CoA + H+ + NADPH → 3(S)-hydroxy-tetracosa-9,12,15,18,21-all-cis-pentaenoyl-CoA + NADP+ | cytosol | 1.1.1.330 | HSD17B12 | 10970790
HMR_2501 | 3(S)-hydroxy-tetracosa-9,12,15,18,21-all-cis-pentaenoyl-CoA → 2-trans-9,12,15,18,21-all-cis-tetracosahexaenoyl-CoA + H2O | cytosol | 4.2.1.134 | HACD3 or HIGD2A or HACD1 or HACD4 or HACD2 | 10970790
HMR_2503 | 2-trans-9,12,15,18,21-all-cis-tetracosahexaenoyl-CoA + H+ + NADPH → (9Z,12Z,15Z,18Z,21Z)-tetracosapentaenoyl-CoA + NADP+ | cytosol | 1.3.1.93 | TECR or TECRL | 10970790
HMR_2505 | (9Z,12Z,15Z,18Z,21Z)-tetracosapentaenoyl-CoA + H+ + NADH + O2 → (6Z,9Z,12Z,15Z,18Z,21Z)-tetracosahexaenoyl-CoA + 2 H2O + NAD+ | cytosol | 1.14.19.3 | FADS2 or FADS1 or FADS3 | -
HMR_2515 | (8Z,11Z,14Z,17Z)-eicosatetraenoyl-CoA + H+ + malonyl-CoA → 3-oxo-docosa-10,13,16,19-all-cis-tetraenoyl-CoA + CO2 + CoA | cytosol | 2.3.1.199 | ELOVL5 or ELOVL1 or ELOVL4 or ELOVL3 or ELOVL7 or ELOVL6 or ELOVL2 | 10970790
HMR_2516 | 3-oxo-docosa-10,13,16,19-all-cis-tetraenoyl-CoA + H+ + NADPH → 3(S)-hydroxy-docosa-10,13,16,19-all-cis-tetraenoyl-CoA + NADP+ | cytosol | 1.1.1.330 | HSD17B12 | 10970790
HMR_2518 | 3(S)-hydroxy-docosa-10,13,16,19-all-cis-tetraenoyl-CoA → H2O + trans,cis,cis,cis,cis-2,10,13,16,19-docosapentaenoyl-CoA | cytosol | 4.2.1.134 | HACD3 or HIGD2A or HACD1 or HACD4 or HACD2 | 10970790
HMR_2520 | H+ + NADPH + trans,cis,cis,cis,cis-2,10,13,16,19-docosapentaenoyl-CoA → 10,13,16,19-docosatetraenoyl-CoA + NADP+ | cytosol | 1.3.1.93 | TECR or TECRL | 10970790
HMR_2522 | 10,13,16,19-docosatetraenoyl-CoA + H+ + malonyl-CoA → 3-oxo-tetracosa-12,15,18,21-all-cis-tetraenoyl-CoA + CO2 + CoA | cytosol | 2.3.1.199 | ELOVL5 or ELOVL1 or ELOVL4 or ELOVL3 or ELOVL7 or ELOVL6 or ELOVL2 | 10970790
HMR_2524 | 3-oxo-tetracosa-12,15,18,21-all-cis-tetraenoyl-CoA + H+ + NADPH → 3(S)-hydroxy-tetracosa-12,15,18,21-all-cis-tetraenoyl-CoA + NADP+ | cytosol | 1.1.1.330 | HSD17B12 | 10970790
HMR_2526 | 3(S)-hydroxy-tetracosa-12,15,18,21-all-cis-tetraenoyl-CoA → H2O + trans,cis,cis,cis,cis-2,12,15,18,21-tetracosapentaenoyl-CoA | cytosol | 4.2.1.134 | HACD3 or HIGD2A or HACD1 or HACD4 or HACD2 | 10970790
HMR_2528 | H+ + NADPH + trans,cis,cis,cis,cis-2,12,15,18,21-tetracosapentaenoyl-CoA → 12,15,18,21-tetracosatetraenoyl-CoA + NADP+ | cytosol | 1.3.1.93 | TECR or TECRL | 10970790
HMR_2510 | (6Z,9Z,12Z,15Z,18Z,21Z)-tetracosahexaenoyl-CoA + O2 → delta2-THA-CoA + H2O2 | peroxisome | 1.3.3.6 | ACOX3 or ACOX1 | 11734209
HMR_2511 | delta2-THA-CoA + H2O → 3-hydroxy-THA-CoA | peroxisome | 4.2.1.17 | HADHA or EHHADH or ECI1 or ECI2 | 11734209
HMR_2512 | 3-hydroxy-THA-CoA + NAD+ → 3-keto-THA-CoA + H+ + NADH | peroxisome | 1.1.1.35, 1.1.1.211 | ACAA1 or EHHADH or HSD17B4 | 11734209
HMR_2513 | 3-keto-THA-CoA + CoA → (4Z,7Z,10Z,13Z,16Z,19Z)-docosahexaenoyl-CoA + acetyl-CoA | peroxisome | 2.3.1.16 | ACAA1 or MYO5B | 11734209
Very-Long-Chain 3-Oxoacyl Coenzyme A Synthase | H+ + linolenoyl-CoA + malonyl-CoA → 3-oxoeicosa-cis,cis,cis-11,14,17-trienoyl-CoA + CO2 + CoA | cytosol | 2.3.1.199 | ELOVL5 or ELOVL1 or ELOVL4 or ELOVL3 or ELOVL7 or ELOVL6 or ELOVL2 | 10970790
Very-Long-Chain 3-Oxoacyl Coenzyme A Reductase | 3-oxoeicosa-cis,cis,cis-11,14,17-trienoyl-CoA + H+ + NADPH → (3S)-hydroxy-eicosa-cis,cis,cis-11,14,17-trienoyl-CoA + NADP+ | cytosol | 1.1.1.330 | HSD17B12 | 10970790
Very-Long-Chain (3R)-3-Hydroxyacyl Coenzyme A Dehydratase | (3S)-hydroxy-eicosa-cis,cis,cis-11,14,17-trienoyl-CoA → H2O + trans,cis,cis,cis-2,11,14,17-eicosatetraenoyl-CoA | cytosol | 4.2.1.134 | HACD3 or HIGD2A or HACD1 or HACD4 or HACD2 | 10970790
Very-Long-Chain Enoyl Coenzyme A Reductase | H+ + NADPH + trans,cis,cis,cis-2,11,14,17-eicosatetraenoyl-CoA → (11Z,14Z,17Z)-eicosatrienoyl-CoA + NADP+ | cytosol | 1.3.1.93 | TECR or TECRL | 10970790
Very-Long-Chain 3-Oxoacyl Coenzyme A Synthase | (11Z,14Z,17Z)-eicosatrienoyl-CoA + H+ + malonyl-CoA → 3-oxo-docosa-13,16,19-all-cis-trienoyl-CoA + CO2 + CoA | cytosol | 2.3.1.199 | ELOVL5 or ELOVL1 or ELOVL4 or ELOVL3 or ELOVL7 or ELOVL6 or ELOVL2 | 10970790
Very-Long-Chain 3-Oxoacyl Coenzyme A Reductase | 3-oxo-docosa-13,16,19-all-cis-trienoyl-CoA + H+ + NADPH → 3(S)-hydroxy-docosa-13,16,19-all-cis-trienoyl-CoA + NADP+ | cytosol | 1.1.1.330 | HSD17B12 | 10970790
Very-Long-Chain (3R)-3-Hydroxyacyl Coenzyme A Dehydratase | 3(S)-hydroxy-docosa-13,16,19-all-cis-trienoyl-CoA → H2O + trans,cis,cis,cis-2,13,16,19-docosatetraenoyl-CoA | cytosol | 4.2.1.134 | HACD3 or HIGD2A or HACD1 or HACD4 or HACD2 | 10970790
Very-Long-Chain Enoyl Coenzyme A Reductase | H+ + NADPH + trans,cis,cis,cis-2,13,16,19-docosatetraenoyl-CoA → 13,16,19-docosatrienoyl-CoA + NADP+ | cytosol | 1.3.1.93 | TECR or TECRL | 10970790
HMR_2544 | EPA + O2 → 5(S)-HpEPE | cytosol | 1.13.11.34 | ALOX5 | 10617998
HMR_2545 | 5(S)-HEPE + H2O ⇌ 5(S)-HpEPE + 2 H+ | cytosol | - | - | 6330066
HMR_2549 | 5(S)-HpEPE ⇌ H2O + leukotriene A5 | cytosol | - | - | 8847485
HMR_2551 | H2O + leukotriene A5 ⇌ leukotriene B5 | cytosol | 3.3.2.6 | LTA4H | 6330066, 6096400
HMR_2553 | H+ + leukotriene B5 + NADPH + O2 → 20-hydroxy-LTB5 + H2O + NADP+ | cytosol | 1.14.13.30 | CYP4F11 or CYP4F22 or CYP4F2 or CYP4F8 or CYP4F3 | 8847485
HMR_2552 | GSH + leukotriene A5 ⇌ leukotriene C5 | cytosol | 4.4.1.20 | LTC4S | 6096400, 6330066
HMR_2556 | H2O + leukotriene C5 ⇌ glutamate + leukotriene D5 | cytosol | 2.3.2.2 | GGT5 or GGT1 or GGTLC2 or GGT7 or ENSG00000133475 or GGT6 | 6096400, 6330066
HMR_2546 | 5(S)-HEPE + NADP+ ⇌ 5-oxo-EPE + H+ + NADPH | cytosol | 1.1.1.184 | DHRS4 or CBR1 or CBR3 | 8847485
HMR_2548 | 5(S)-HEPE + NADP+ ⇌ 5-oxo-EPE + H+ + NADPH | peroxisome | 1.1.1.184 | DHRS4 or CBR1 or CBR3 | 8847485
HMR_2555 | H+ + leukotriene B5 + NADPH + O2 → 20-hydroxy-LTB5 + H2O + NADP+ | endoplasmic reticulum | 1.14.13.30 | CYP4F11 or CYP4F22 or CYP4F2 or CYP4F8 or CYP4F3 | 8847485
HMR_2557 | EPA + O2 → 15(R)-HpEPE | cytosol | 1.14.99.1 | PTGS2 or PTGS1 | 11034610
HMR 2560 | 15(R)-HEPE + H2O ⇌ 15(R)-HpEPE + 2 H+ | cytosol | - | - | -
HMR_2561 | 15(R)-HEPE + O2 → 5(S),6(S)-epoxy-15(R)-HEPE + H2O | cytosol | 1.13.11.34 | ALOX5 | -
HMR_2562 | 5(S),6(S)-epoxy-15(R)-HEPE + H2O → 15-epi-lipoxin B5 | cytosol | 3.3.2.9, 3.3.2.10 | EPHX2 or EPHX1 | 11034610
HMR_2563 | 5(S),6(S)-epoxy-15(R)-HEPE + H2O → 15-epi-lipoxin A5 | cytosol | 3.3.2.9, 3.3.2.10 | EPHX2 or EPHX1 | 11034610
HMR_2565 | EPA + O2 → 5(S)-HpEPE | nucleus | 1.13.11.34 | ALOX5 | 10617998
HMR_2566 | EPA + O2 → 15(R)-HpEPE | nucleus | 1.14.99.1 | PTGS2 or PTGS1 | 11034610
HMR_2567 | 15(R)-HEPE + H2O ⇌ 15(R)-HpEPE + 2 H+ | nucleus | - | - | -
HMR_2568 | 15(R)-HEPE + O2 → 5(S),6(S)-epoxy-15(R)-HEPE + H2O | nucleus | 1.13.11.34 | ALOX5 | 11034610
HMR_2570 | EPA + O2 → 15(R)-HpEPE | endoplasmic reticulum | 1.14.99.1 | PTGS2 or PTGS1 | 11034610
HMR 2571 | 15(R)-HEPE + H2O ⇌ 15(R)-HpEPE + 2 H+ | endoplasmic reticulum | - | - | -
HMR_2572 | 15(R)-HEPE + O2 → 5(S),6(S)-epoxy-15(R)-HEPE + H2O | endoplasmic reticulum | 1.13.11.34 | ALOX5 | 11034610
HMR_2573 | 5(S),6(S)-epoxy-15(R)-HEPE + H2O → 15-epi-lipoxin A5 | endoplasmic reticulum | 3.3.2.9, 3.3.2.10 | EPHX2 or EPHX1 | 11034610
HMR_2574 | 5(S),6(S)-epoxy-15(R)-HEPE + H2O → 15-epi-lipoxin B5 | endoplasmic reticulum | 3.3.2.9, 3.3.2.10 | EPHX2 or EPHX1 | 11034610
HMR_2576 | EPA + O2 → 15(R)-HpEPE | peroxisome | 1.14.99.1 | PTGS2 or PTGS1 | 11034610
HMR_2577 | 15(R)-HEPE + H2O ⇌ 15(R)-HpEPE + 2 H+ | peroxisome | - | - | -
HMR_2578 | 15(R)-HEPE + O2 → 5(S),6(S)-epoxy-15(R)-HEPE + H2O | peroxisome | 1.13.11.34 | ALOX5 | -
HMR_2579 | 5(S),6(S)-epoxy-15(R)-HEPE + H2O → 15-epi-lipoxin A5 | peroxisome | 3.3.2.9, 3.3.2.10 | EPHX2 or EPHX1 | 11034610
HMR_2580 | 5(S),6(S)-epoxy-15(R)-HEPE + H2O → 15-epi-lipoxin B5 | peroxisome | 3.3.2.9, 3.3.2.10 | EPHX2 or EPHX1 | 11034610
Prostaglandin-Endoperoxide Synthase | EPA + H+ + NADPH + O2 → H2O + NADP+ + PGH3 | cytosol | 1.14.99.1 | PTGS2 or PTGS1 or TBCB | -
HMR_2583 | PGH3 ⇌ prostaglandin E3 | cytosol | 5.3.99.3 | PTGES3 or PTGES2 or PTGES | 12234478
HMR_2582 | EPA + H+ + NADPH + O2 → H2O + NADP+ + PGH3 | nucleus | 1.14.99.1 | PTGS2 or PTGS1 or TBCB | -
HMR_2584 | PGH3 ⇌ prostaglandin E3 | nucleus | 5.3.99.3 | PTGES3 or PTGES2 or PTGES | 12234478
HMR_2586 | (18R)-HEPE + O2 → 5,6-epoxy,(18R)-HEPE + H2O | cytosol | 1.13.11.34 | ALOX5 | -
HMR_2588 | (18R)-hydroxy-(5Z,8Z,11Z,14Z,16E)-eicosapentaenoic acid + O2 ⇌ 5,6-epoxy,(18R)-HEPE + H2O | cytosol | 1.13.11.34 | ALOX5 | 11034610